Reactions with no subsystem in an organism or community that the file does not name
Subsystem of iEKO11_1354 (pascalaldo/bigg_models_data), a genome-scale metabolic model of an organism or community that the file does not name. It holds 21 reactions and 26 genes.

1. DsbC:glutathione thiotransferase
   protein disulfide isomerase II (oxidized) + 2 Reduced glutathione → protein disulfide isomerase II (reduced) + Oxidized glutathione  (periplasm)
   Genes: EKO11_0838

2. DsbD reductase
   fused thiol:disulfide interchange protein (oxidized) + Reduced thioredoxin → fused thiol:disulfide interchange protein (reduced) + Oxidized thioredoxin  (cytosol)
   Genes: (EKO11_4182 and EKO11_1151) or (EKO11_4182 and EKO11_4576)

3. DsbG:glutathione thiotransferase
   periplasmic disulfide isomerase/thiol-disulphide oxidase (oxidized) + 2 Reduced glutathione → periplasmic disulfide isomerase/thiol-disulphide oxidase (reduced) + Oxidized glutathione  (periplasm)
   Genes: EKO11_3260

4. glutaredoxin reductase, EC 1.8.4.2
   glutaredoxin (oxidized) + 2 Reduced glutathione → glutaredoxin (reduced) + Oxidized glutathione  (cytosol)
   Genes: EKO11_2769 or EKO11_0110 or EKO11_2120 or EKO11_2987

5. L-Lactate dehydrogenase (ubiquinone)
   L-Lactate + Ubiquinone-8 → Pyruvate + Ubiquinol-8  (cytosol)
   Genes: EKO11_0115 or (EKO11_3538 and EKO11_3537 and EKO11_3536)

6. L-Lactate dehydrogenase (menaquinone)
   L-Lactate + Menaquinone 8 → Menaquinol 8 + Pyruvate  (cytosol)
   Genes: EKO11_0115 or (EKO11_3538 and EKO11_3537 and EKO11_3536)

7. E. coli biomass objective function (iJO1366) - WT - with 53.95 GAM estimate
   0.000223 10-Formyltetrahydrofolate [cytosol] + 0.000223 2-Demethylmenaquinol 8 [cytosol] + 2.5e-05 [2Fe-2S] iron-sulfur cluster [cytosol] + 0.000248 [4Fe-4S] iron-sulfur cluster [cytosol] + 0.000223 5-Methyltetrahydrofolate [cytosol] + 0.000279 Acetyl-CoA [cytosol] + 0.000223 Adenosylcobalamin [cytosol] + 0.499149 L-Alanine [cytosol] + 0.000223 S-Adenosyl-L-methionine [cytosol] + 0.28742 L-Arginine [cytosol] + 0.234232 L-Asparagine [cytosol] + 0.234232 L-Aspartate [cytosol] + 54.12 ATP [cytosol] + 0.000116 bis-molybdopterin guanine dinucleotide [cytosol] + 2e-06 Biotin [cytosol] + 0.004952 Calcium [cytosol] + 0.000223 chorismate [cytosol] + 0.004952 Chloride [cytosol] + 0.002944 cardiolipin (tetrahexadecanoyl, n-C16:0) [periplasm] + 0.00229 cardiolipin (tetrahexadec-9-enoyl, n-C16:1) [periplasm] + 0.00118 cardiolipin (tetraoctadec-11-enoyl, n-C18:1) [periplasm] + 0.000168 CoA [cytosol] + 2.4e-05 Co2+ [cytosol] + 0.008151 core oligosaccharide lipid A [extracellular space] + 0.129799 CTP [cytosol] + 0.000674 Cu2+ [cytosol] + 0.088988 L-Cysteine [cytosol] + 0.024805 dATP [cytosol] + 0.025612 dCTP [cytosol] + 0.025612 dGTP [cytosol] + 0.024805 dTTP [cytosol] + 0.000223 Enterochelin [cytosol] + 0.000223 FAD [cytosol] + 0.006388 Fe2+ [cytosol] + 0.007428 Fe3+ [cytosol] + 0.255712 L-Glutamine [cytosol] + 0.255712 L-Glutamate [cytosol] + 0.595297 Glycine [cytosol] + 0.154187 Glycogen [cytosol] + 0.000223 Reduced glutathione [cytosol] + 0.209121 GTP [cytosol] + 48.7529 H2O [cytosol] + 0.000223 Heme O [cytosol] + 0.092056 L-Histidine [cytosol] + 0.282306 L-Isoleucine [cytosol] + 0.18569 potassium [cytosol] + 0.437778 L-Leucine [cytosol] + 3e-06 lipoate (protein bound) [cytosol] + 0.333448 L-Lysine [cytosol] + 3.1e-05 Malonyl-CoA [cytosol] + 0.149336 L-Methionine [cytosol] + 0.008253 magnesium [cytosol] + 0.000223 5,10-Methylenetetrahydrofolate [cytosol] + 0.000658 Mn2+ [cytosol] + 7e-06 Molybdate [cytosol] + 7e-06 molybdopterin cytosine dinucleotide [cytosol] + 7e-06 molybdopterin guanine dinucleotide [cytosol] + 0.000223 Menaquinol 8 [cytosol] + 0.001345 two linked disacharide tripeptide murein units (uncrosslinked, middle of chain) [periplasm] + 0.000605 two disacharide linked murein units, tripeptide crosslinked tetrapeptide (A2pm->D-ala) (middle of chain) [periplasm] + 0.005381 two linked disacharide tetrapeptide murein units (uncrosslinked, middle of chain) [periplasm] + 0.005448 two disacharide linked murein units, tetrapeptide corsslinked tetrapeptide (A2pm->D-ala) (middle of chain) [periplasm] + 0.000673 three disacharide linked murein units (tetrapeptide crosslinked tetrapeptide (A2pm->D-ala) & tetrapeptide corsslinked tetrapeptide (A2pm->D-ala)) (middle of chain) [periplasm] + 0.001787 NAD+ [cytosol] + 4.5e-05 NADH [cytosol] + 0.000112 NADP+ [cytosol] + 0.000335 NADPH [cytosol] + 0.012379 Ammonium [cytosol] + 0.000307 nickel [cytosol] + 0.012366 phosphatidylethanolamine (dihexadecanoyl, n-C16:0) [cytosol] + 0.031798 phosphatidylethanolamine (dihexadecanoyl, n-C16:0) [periplasm] + 0.009618 phosphatidylethanolamine (dihexadec-9enoyl, n-C16:1) [cytosol] + 0.024732 phosphatidylethanolamine (dihexadec-9enoyl, n-C16:1) [periplasm] + 0.004957 phosphatidylethanolamine (dioctadec-11-enoyl, n-C18:1) [cytosol] + 0.012747 phosphatidylethanolamine (dioctadec-11-enoyl, n-C18:1) [periplasm] + 0.005707 Phosphatidylglycerol (dihexadecanoyl, n-C16:0) [cytosol] + 0.004892 Phosphatidylglycerol (dihexadecanoyl, n-C16:0) [periplasm] + 0.004439 Phosphatidylglycerol (dihexadec-9-enoyl, n-C16:1) [cytosol] + 0.003805 Phosphatidylglycerol (dihexadec-9-enoyl, n-C16:1) [periplasm] + 0.002288 Phosphatidylglycerol (dioctadec-11-enoyl, n-C18:1) [cytosol] + 0.001961 Phosphatidylglycerol (dioctadec-11-enoyl, n-C18:1) [periplasm] + 0.180021 L-Phenylalanine [cytosol] + 0.000223 Protoheme [cytosol] + 0.214798 L-Proline [cytosol] + 0.03327 Putrescine [cytosol] + 0.000223 Pyridoxal 5'-phosphate [cytosol] + 0.000223 Ubiquinol-8 [cytosol] + 0.000223 Riboflavin [cytosol] + 0.209684 L-Serine [cytosol] + 0.000223 Siroheme [cytosol] + 0.004126 Sulfate [cytosol] + 0.006744 Spermidine [cytosol] + 9.8e-05 Succinyl-CoA [cytosol] + 0.000223 5,6,7,8-Tetrahydrofolate [cytosol] + 0.000223 Thiamine diphosphate [cytosol] + 0.246506 L-Threonine [cytosol] + 0.055234 L-Tryptophan [cytosol] + 0.133993 L-Tyrosine [cytosol] + 5.5e-05 Undecaprenyl diphosphate [cytosol] + 0.140101 UTP [cytosol] + 0.411184 L-Valine [cytosol] + 0.000324 Zinc [cytosol] → 53.95 ADP [cytosol] + 53.95 H+ [cytosol] + 53.9459 Phosphate [cytosol] + 0.749831 Diphosphate [cytosol]

8. Phosphonate hydrogenase (periplasm)
   H2O + Phosphonate → H2 + Phosphate  (periplasm)
   Genes: EKO11_3465

9. superoxide dismutase, EC 1.15.1.1
   2 H+ + 2 Superoxide anion → Hydrogen peroxide + O2  (periplasm)
   Genes: EKO11_2128 Closed in the default model.

10. urocanate hydratase
   H2O + Urocanate → 4-Imidazolone-5-propanoate  (cytosol) Closed in the default model.

11. flavodoxin reductase NADPH, EC 1.19.1.1, 1.19.1.
   flavodoxin-oxidized + H+ + NADPH → flavodoxin-reduced + NADP+  (cytosol)
   Genes: (EKO11_3193 and EKO11_4391) or (EKO11_0836 and EKO11_4391)

12. glutathione peroxidase
   2 Reduced glutathione + Hydrogen peroxide → Oxidized glutathione + 2 H2O  (cytosol)
   Genes: EKO11_2065

13. Octadecenoyl coa cis trans isomerization
   Octadecenoyl-CoA (n-C18:1CoA) → trans-Octadec-2-enoyl-CoA  (cytosol)
   Genes: EKO11_4513

14. Flavin NAD P H reductase
   FAD + H+ + NADH → FADH2 + NAD+  (cytosol)
   Genes: EKO11_3969

15. Valine pyruvate aminotransferase
   3-Methyl-2-oxobutanoate + L-Alanine → Pyruvate + L-Valine  (cytosol)
   Genes: EKO11_0154

16. E. coli biomass objective function (iJO1366) - core - with 53.95 GAM estimate
   0.000223 10-Formyltetrahydrofolate [cytosol] + 2.6e-05 [2Fe-2S] iron-sulfur cluster [cytosol] + 0.000223 2-Octaprenyl-6-hydroxyphenol [cytosol] + 0.00026 [4Fe-4S] iron-sulfur cluster [cytosol] + 0.513689 L-Alanine [cytosol] + 0.000223 S-Adenosyl-L-methionine [cytosol] + 0.295792 L-Arginine [cytosol] + 0.241055 L-Asparagine [cytosol] + 0.241055 L-Aspartate [cytosol] + 54.1248 ATP [cytosol] + 0.000122 bis-molybdopterin guanine dinucleotide [cytosol] + 2e-06 Biotin [cytosol] + 0.005205 Calcium [cytosol] + 0.005205 Chloride [cytosol] + 0.000576 CoA [cytosol] + 2.5e-05 Co2+ [cytosol] + 0.133508 CTP [cytosol] + 0.000709 Cu2+ [cytosol] + 0.09158 L-Cysteine [cytosol] + 0.026166 dATP [cytosol] + 0.027017 dCTP [cytosol] + 0.027017 dGTP [cytosol] + 0.026166 dTTP [cytosol] + 0.000223 FAD [cytosol] + 0.006715 Fe2+ [cytosol] + 0.007808 Fe3+ [cytosol] + 0.26316 L-Glutamine [cytosol] + 0.26316 L-Glutamate [cytosol] + 0.612638 Glycine [cytosol] + 0.215096 GTP [cytosol] + 48.6015 H2O [cytosol] + 0.094738 L-Histidine [cytosol] + 0.290529 L-Isoleucine [cytosol] + 0.195193 potassium [cytosol] + 0.019456 KDO(2)-lipid IV(A) [extracellular space] + 0.450531 L-Leucine [cytosol] + 0.343161 L-Lysine [cytosol] + 0.153686 L-Methionine [cytosol] + 0.008675 magnesium [cytosol] + 0.000223 5,10-Methylenetetrahydrofolate [cytosol] + 0.000691 Mn2+ [cytosol] + 7e-06 Molybdate [cytosol] + 0.013894 two disacharide linked murein units, pentapeptide crosslinked tetrapeptide (A2pm->D-ala) (middle of chain) [periplasm] + 0.001831 NAD+ [cytosol] + 0.000447 NADP+ [cytosol] + 0.013013 Ammonium [cytosol] + 0.000323 nickel [cytosol] + 0.017868 phosphatidylethanolamine (dihexadecanoyl, n-C16:0) [cytosol] + 0.045946 phosphatidylethanolamine (dihexadecanoyl, n-C16:0) [periplasm] + 0.054154 phosphatidylethanolamine (dihexadec-9enoyl, n-C16:1) [cytosol] + 0.02106 phosphatidylethanolamine (dihexadec-9enoyl, n-C16:1) [periplasm] + 0.185265 L-Phenylalanine [cytosol] + 0.000223 Protoheme [cytosol] + 0.221055 L-Proline [cytosol] + 0.000223 Pyridoxal 5'-phosphate [cytosol] + 0.000223 Riboflavin [cytosol] + 0.215792 L-Serine [cytosol] + 0.000223 Siroheme [cytosol] + 0.004338 Sulfate [cytosol] + 0.000223 5,6,7,8-Tetrahydrofolate [cytosol] + 0.000223 Thiamine diphosphate [cytosol] + 0.253687 L-Threonine [cytosol] + 0.056843 L-Tryptophan [cytosol] + 0.137896 L-Tyrosine [cytosol] + 5.5e-05 Undecaprenyl diphosphate [cytosol] + 0.144104 UTP [cytosol] + 0.423162 L-Valine [cytosol] + 0.000341 Zinc [cytosol] → 53.95 ADP [cytosol] + 53.95 H+ [cytosol] + 53.9457 Phosphate [cytosol] + 0.773903 Diphosphate [cytosol]

17. tetradecenoyl coa cis trans isomerization
   Tetradecenoyl-CoA (n-C14:1CoA) → trans-Tetradec-2-enoyl-CoA  (cytosol)
   Genes: EKO11_4513

18. adenylate kinase
   ATP + dAMP ⇌ ADP + dADP  (cytosol)
   Genes: EKO11_3373

19. UDP glucosamine 4 epimerase
   UDP-N-acetyl-D-glucosamine → UDP N acetyl D galactosamine  (cytosol)
   Genes: EKO11_1761

20. 2-oxo-hept-3-ene-1,7-dioate hydratase
   2-Hydroxyhepta-2-4-dienedioate + H2O ⇌ 2,4-Dihydroxyhept-2-enedioate  (cytosol)
   Genes: EKO11_3964

21. beta-fructofuranosidase
   H2O + Sucrose 6-phosphate → D-Fructose + D-Glucose 6-phosphate  (cytosol)
   Genes: EKO11_1355

Genes: EKO11_0838, EKO11_4182, EKO11_1151, EKO11_4576, EKO11_3260, EKO11_2769, EKO11_0110, EKO11_2120, EKO11_2987, EKO11_0115, EKO11_3538, EKO11_3537, EKO11_3536, EKO11_3465, EKO11_2128, EKO11_3193, EKO11_4391, EKO11_0836, EKO11_2065, EKO11_4513, EKO11_3969, EKO11_0154, EKO11_3373, EKO11_1761, EKO11_3964, EKO11_1355